AGORA2 Shigella flexneri 1485 80: Pentose and glucuronate interconversions
Organism: Shigella flexneri 1485 80
15 reactions and 16 genes.

- D-ribulose 5-phosphate(2-) <-> D-Arabinose 5-phosphate in the cytosol. arabinose-5-phosphate isomerase (EC 5.3.1.13), encoded by SF148580_RS16485 or SF148580_RS28170 or SF148580_RS19125. MetaNetX MNXR300.
- L-arabinose <-> L-Ribulose in the cytosol. L-arabinose isomerase (EC 5.3.1.4), encoded by SF148580_RS01195. MetaNetX MNXR5440.
- D-glucuronate <-> D-Fructuronate in the cytosol. glucuronate isomerase (D-glucuronate) (EC 5.3.1.12), encoded by SF148580_RS18060. MetaNetX MNXR2849.
- D-Mannonate + NAD+ <-> D-Fructuronate + H+ + NADH in the cytosol. Mannonate oxidoreductase (EC 1.1.1.57), encoded by SF148580_RS24775 or SF148580_RS09460. MetaNetX MNXR3421.
- D-Galacturonate <-> D-Tagaturonate in the cytosol. glucuronate isomerase (D-galacturonate) (EC 5.3.1.12), encoded by SF148580_RS18060. MetaNetX MNXR84894.
- D-Altronate + NAD+ <-> H+ + NADH + D-Tagaturonate in the cytosol. tagaturonate reductase (EC 1.1.1.58), encoded by SF148580_RS09345. MetaNetX MNXR4977.
- 3-keto-L-gulonate-6-phosphate + H+ -> CO2 + L-Xylulose 5-phosphate in the cytosol. 3-keto-L-gulonate 6-phosphate decarboxylase (EC 4.1.1.85), encoded by SF148580_RS25925. MetaNetX MNXR3177.
- L-Ribulose 5-phosphate <-> L-Xylulose 5-phosphate in the cytosol. L-ribulose-5-phosphate 3-epimerase (EC 5.1.3.22, 5.-.-.-), encoded by 766155.3.4749_38.peg. MetaNetX MNXR5347.
- D-Mannonate -> 2-Dehydro-3-deoxy-D-gluconate + H2O in the cytosol. D-mannonate hydrolyase (EC 4.2.1.8), encoded by SF148580_RS24780. MetaNetX MNXR3617.
- 2-Dehydro-3-deoxy-D-gluconate + ATP -> 2-Dehydro-3-deoxy-D-gluconate 6-phosphate + ADP + H+ in the cytosol. 2-dehydro-3-deoxygluconokinase (EC 2.7.1.178, 2.7.1.45), encoded by SF148580_RS23340.
- L-Ribulose 5-phosphate <-> D-xylulose 5-phosphate(2-) in the cytosol. L-ribulose-phosphate 4-epimerase (EC 5.1.3.4), encoded by SF148580_RS01190. MetaNetX MNXR4588.
- ATP + L-xylulose <-> ADP + H+ + L-Xylulose 1-phosphate in the cytosol. Rhamnulokinase (EC 2.7.1.5), encoded by SF148580_RS21025. MetaNetX MNXR73818.
- aldehydo-D-xylose <-> D-xylulose in the cytosol. xylose isomerase (EC 5.3.1.5), encoded by SF148580_RS23070. MetaNetX MNXR93714.
- 3-dehydro-L-gulonate + NADP+ <-> (4R,5S)-4,5,6-trihydroxy-2,3-dioxohexanoate + H+ + NADPH in the cytosol. 3-Dehydro-L-gulonate:NAD+ 2-oxidoreductase (EC 1.1.1.130), encoded by SF148580_RS23015. MetaNetX MNXR5409.
- (4R,5S)-4,5,6-trihydroxy-2,3-dioxohexanoate + H+ + NADH -> 3-dehydro-L-gulonate + NAD+ in the cytosol. 2,3 dioxo-L-gulonate reductase (EC 1.1.1.-), encoded by SF148580_RS23015. MetaNetX MNXR1722.